Exchange and demand reactions in Lachnoclostridium phytofermentans 2 (metagenomic species pangenome msp_0115c)
Subsystem of Gut microbiome atlas model msp_0115c, a genome-scale metabolic model of Lachnoclostridium phytofermentans 2 (metagenomic species pangenome msp_0115c). It holds 144 reactions.

Boundary reactions, boundary, both ways: Cl-; Cu2+; Mg; Ca2+; H2O; H2; Fe2+; fe3; L-Alanine; L-Arginine; L-Asparagine; L-Aspartate; L-Cysteine; L-Glutamate; L-Glutamine; L-Histidine; L-Isoleucine; L-Leucine; L-Lysine; L-Methionine; L-Phenylalanine; L-Threonine; L-Tryptophan; L-Tyrosine; L-Valine; Glycine; L-Proline; Mn2+; Co2+; Folate; H+; Zn2+; L-Serine.

Boundary reactions, boundary, closed by default: Sulfate; Nitrite; O2; H2S; Amylotriose; BIOT; Cytidine; Cytosine; D-Alanine; Deoxyguanosine; Deoxyinosine; Deoxyuridine; D-Serine; Glycerol; GSH; Guanine; Homocysteine; L-Inositol; Ornithine; PPi; XAN; 5'-Deoxyadenosine; Calomide; Cbl; Citrate; Cys-Gly; Dulcose; Glycolaldehyde; Maltohexaose; Methanol; N-Acetyl-D-glucosamine; PM; Putrescine; Sorbitol; Spermidine; Taurine; Thiamin; TRHL; Tryptamine; Tyramine; Oxidized glutathione; Adenine; Nicotinamide; D-Glutamate; N-Acetyl-D-mannosamine; Siroheme; Menaquinone 7; 2-Demethylmenaquinone 8; Menaquinone 8; Ubiquinone-8; ABEE; Neu5Ac; Nicotinamide ribonucleotide; 1,2-Diacyl-sn-glycerol dioctadecanoyl; L-Fucose; Arabinan; Linolenate; Amylose; Linoleate; Melitose; H2O2; NO; Sulfite.

Boundary reactions, boundary, leaves the system: NH3; Biomass; Butyrate; D-Lactate; Ethanol; Formate; L-Lactate; Propionate; CO2; Acetate; Succinate; Acetaldehyde; Choline; Acetoacetate; Formaldehyde; Fumarate; indol; Isovaleric acid.

Boundary reactions, boundary, enters the system: Phosphate; D-Glucose; Adenosine; AMP; Deoxyadenosine; Deoxycytidine; D-Ribose; Heme; HYXN; Inosine; LACT; L-Arabinose; Maltose; Niacin; Pyridoxal; Riboflavin; Sucrose; Thymidine; Thyminose; Uracil; Uridine; D-Arabinose; Nitrate; PAN; D-Fructose; D-Mannose; L-Rhamnose; beta D-Galactose; Starch; Melibiose.